# De Novo Triacylglycerol Biosynthesis TG(a-21:0/a-21:0/14:0) (SMP0038331, PW039235)

Organism: Homo sapiens
Category: Metabolic

## Description
A triglyceride (TG, triacylglycerol, TAG, or triacylglyceride) is an ester derived from glycerol and three fatty acids. Triglycerides are the main constituents of body fat in humans and other animals, as well as vegetable fat. They are also present in the blood to enable the bidirectional transference of adipose fat and blood glucose from the liver, and are a major component of human skin oils. (Wikipedia) De novo biosynthesis of triglycerides is also known as the phosphatidic acid pathway, and it is mainly associated with the liver and adipose tissue. All membrane-localized enzymes are coloured dark green in the image. First, dihydroxyacetone phosphate (or glycerone phosphate) from glycolysis is used by the cytosolic enzyme glycerol-3-phosphate dehydrogenase [NAD(+)] to synthesize sn-glycerol 3-phosphate. Second, the mitochondrial outer membrane enzyme glycerol-3-phosphate acyltransferase esterifies an acyl-group to the sn-1 position of sn-glycerol 3-phosphate to form 1-acyl-sn-glycerol 3-phosphate (lysophosphatidic acid or LPA). The next three steps are localized to the endoplasmic reticulum membrane. The enzyme 1-acyl-sn-glycerol-3-phosphate acyltransferase converts LPA into phosphatidic acid (1,2-diacyl-sn-glycerol 3-phosphate) by esterifying an acyl-group to the sn-2 position of the glycerol backbone. Next, magnesium-dependent phosphatidate phosphatase catalyzes the conversion of phosphatidic acid into diacylglycerol. Last, the enzyme diacylglycerol O-acyltransferase synthesizes triacylglycerol from diacylglycerol and a fatty acyl-CoA.

## Proteins
Glycerol-3-phosphate acyltransferase 1, mitochondrial (GPAM, Q9HCL2); Glycerol-3-phosphate dehydrogenase [NAD(+)], cytoplasmic (GPD1, P21695); 1-acyl-sn-glycerol-3-phosphate acyltransferase alpha (AGPAT1, Q99943); Diacylglycerol O-acyltransferase 1 (DGAT1, O75907); Phosphatidate phosphatase LPIN1 (LPIN1, Q14693)

## Metabolites
Anteisoheneicosanoyl-CoA; Coenzyme A; DG(a-21:0/a-21:0/0:0); Dihydroxyacetone phosphate; Glycerol 3-phosphate; Hydrogen Ion; LPA(a-21:0/0:0); NAD; NADH; PA(a-21:0/a-21:0); Phosphate; TG(a-21:0/a-21:0/14:0); Tetradecanoyl-CoA; Water

## Steps
1. NADH + Dihydroxyacetone phosphate + Hydrogen Ion => NAD + Glycerol 3-phosphate; enzyme: Glycerol-3-phosphate dehydrogenase [NAD(+)], cytoplasmic (GPD1)
2. Anteisoheneicosanoyl-CoA + Glycerol 3-phosphate => Coenzyme A + LPA(a-21:0/0:0); enzyme: Glycerol-3-phosphate acyltransferase 1, mitochondrial (GPAM)
3. Anteisoheneicosanoyl-CoA + LPA(a-21:0/0:0) => Coenzyme A + PA(a-21:0/a-21:0); enzyme: 1-acyl-sn-glycerol-3-phosphate acyltransferase alpha (AGPAT1)
4. Water + PA(a-21:0/a-21:0) => DG(a-21:0/a-21:0/0:0) + Phosphate; enzyme: Phosphatidate phosphatase LPIN1 (LPIN1)
5. DG(a-21:0/a-21:0/0:0) + Tetradecanoyl-CoA => Coenzyme A + TG(a-21:0/a-21:0/14:0); enzyme: Diacylglycerol O-acyltransferase 1 (DGAT1)

## Linked pathways
Glycolysis via Dihydroxyacetone phosphate

## References
PMID 18238778, PMID 21873652, PMID 16214399, PMID 8944226, PMID 24549054, PMID 7772607, PMID 14702039, PMID 17974005